melibiose degradation in an organism or community that the file does not name
Subsystem of GCA_006742065.1 (dienerlab/2026_strain_course), a genome-scale metabolic model of an organism or community that the file does not name. It holds 31 reactions and 2 genes.

reaction | equation | compartment | EC | gene rule | PMID
Galactosylglycerol galactohydrolase | H2O + Galactosylglycerol -> Glycerol + Galactose | cytosol | 3.2.1.22 | AP019716_1_2873 or AP019716_1_2980 | -
3-O-alpha-D-Galactosyl-1D-myo-inositol galactohydrolase | H2O + Galactinol -> Galactose + L-Inositol | cytosol | 3.2.1.22 | AP019716_1_2873 or AP019716_1_2980 | -
Epimelibiose galactohydrolase | H2O + Epimelibiose -> Galactose + D-Mannose | cytosol | 3.2.1.22 | AP019716_1_2873 or AP019716_1_2980 | -
Melibiitol galactohydrolase | H2O + Melibiitol -> Sorbitol + Galactose | cytosol | 3.2.1.22 | AP019716_1_2873 or AP019716_1_2980 | -
D-Galactosyl-D-galactosyl-D-glucosyl-N-acylsphingosine | H2O + D-Galactosyl-D-galactosyl-D-glucosyl-N-acylsphingosine -> Galactose + LacCer | cytosol | 3.2.1.22 | AP019716_1_2873 or AP019716_1_2980 | -
a-galactosidase (stachyose) | H2O + Stachyose -> Galactose + Melitose | cytosol | 3.2.1.22 | AP019716_1_2873 or AP019716_1_2980 | -
Raffinose galactohydrolase | H2O + Melitose -> Sucrose + Galactose | cytosol | 3.2.1.22 | AP019716_1_2873 or AP019716_1_2980 | -
Raffinose galactohydrolase | H2O + Melitose -> Sucrose + beta D-Galactose | cytosol | 3.2.1.22 | AP019716_1_2873 or AP019716_1_2980 | -
Raffinose galactohydrolase | H2O + Melitose -> Sucrose + alpha-D-Galactose | cytosol | 3.2.1.22 | AP019716_1_2873 or AP019716_1_2980 | -
alpha-galactosidase, putative / melibiase, putative / alpha-D-galactoside galactohydrolase, putative | H2O + Digalactosylceramide <-> Galactose + Cerebroside | cytosol | 3.2.1.22 | AP019716_1_2873 or AP019716_1_2980 | -
alpha-galactosidase, putative / melibiase, putative / alpha-D-galactoside galactohydrolase, putative | H2O + DGDG <-> Galactose + MGDG | cytosol | 3.2.1.22 | AP019716_1_2873 or AP019716_1_2980 | -
rxn03838 | H2O + Manninotriose -> Galactose + Melibiose | cytosol | 3.2.1.22 | AP019716_1_2873 or AP019716_1_2980 | -
melibiose galactohydrolase | H2O + Melibiose -> D-Glucose + Galactose | cytosol | 3.2.1.22 | AP019716_1_2873 or AP019716_1_2980 | -
alpha-D-galactosidase | H2O + Melibiose -> beta-D-Glucose + alpha-D-Galactose | cytosol | 3.2.1.22 | AP019716_1_2873 or AP019716_1_2980 | -
melibiose galactohydrolase | H2O + Melibiose -> ALPHA-D-GLUCOSE + alpha-D-Galactose | cytosol | 3.2.1.22 | AP019716_1_2873 or AP019716_1_2980 | -
Digalactosylceramide galactohydrolase | H2O + Digalactosylceramide -> Galactose + Cerebroside | cytosol | 3.2.1.22 | AP019716_1_2873 or AP019716_1_2980 | -
Digalactosyl-diacylglycerol galactohydrolase | H2O + DGDG -> Galactose + MGDG | cytosol | 3.2.1.22 | AP019716_1_2873 or AP019716_1_2980 | -
Galactosylglycerol galactohydrolase | H2O + Galactosylglycerol -> Glycerol + beta D-Galactose | cytosol | 3.2.1.22 | AP019716_1_2873 or AP019716_1_2980 | -
Galactosylglycerol galactohydrolase | H2O + Galactosylglycerol -> Glycerol + alpha-D-Galactose | cytosol | 3.2.1.22 | AP019716_1_2873 or AP019716_1_2980 | -
1-alpha-D-Galactosyl-myo-inositol galactohydrolase | H2O + Galactinol -> L-Inositol + beta D-Galactose | cytosol | 3.2.1.22 | AP019716_1_2873 or AP019716_1_2980 | -
1-alpha-D-Galactosyl-myo-inositol galactohydrolase | H2O + Galactinol -> L-Inositol + alpha-D-Galactose | cytosol | 3.2.1.22 | AP019716_1_2873 or AP019716_1_2980 | -
Epimelibiose galactohydrolase | H2O + Epimelibiose -> alpha-D-Galactose + ALPHA-D-MANNOSE | cytosol | 3.2.1.22 | AP019716_1_2873 or AP019716_1_2980 | -
Melibiitol galactohydrolase | H2O + Melibiitol -> Sorbitol + beta D-Galactose | cytosol | 3.2.1.22 | AP019716_1_2873 or AP019716_1_2980 | -
Melibiitol galactohydrolase | H2O + Melibiitol -> Sorbitol + alpha-D-Galactose | cytosol | 3.2.1.22 | AP019716_1_2873 or AP019716_1_2980 | -
R03634 | H2O + Stachyose -> Melitose + beta D-Galactose | cytosol | 3.2.1.22 | AP019716_1_2873 or AP019716_1_2980 | -
R03634 | H2O + Stachyose -> Melitose + alpha-D-Galactose | cytosol | 3.2.1.22 | AP019716_1_2873 or AP019716_1_2980 | -
Digalactosylceramide galactohydrolase | H2O + Digalactosylceramide -> beta D-Galactose + Cerebroside | cytosol | 3.2.1.22 | AP019716_1_2873 or AP019716_1_2980 | -
Digalactosylceramide galactohydrolase | H2O + Digalactosylceramide -> Cerebroside + alpha-D-Galactose | cytosol | 3.2.1.22 | AP019716_1_2873 or AP019716_1_2980 | -
Digalactosyl-diacylglycerol galactohydrolase | H2O + 2,3-Di-O-acyl-1-O-(6-O-alpha-D-galactosyl-beta-D-galactosyl)-D- glycerol -> beta D-Galactose + MGDG | cytosol | 3.2.1.22 | AP019716_1_2873 or AP019716_1_2980 | -
Digalactosyl-diacylglycerol galactohydrolase | H2O + 2,3-Di-O-acyl-1-O-(6-O-alpha-D-galactosyl-beta-D-galactosyl)-D- glycerol -> MGDG + alpha-D-Galactose | cytosol | 3.2.1.22 | AP019716_1_2873 or AP019716_1_2980 | -
R05549 | H2O + Manninotriose -> Melibiose + alpha-D-Galactose | cytosol | 3.2.1.22 | AP019716_1_2873 or AP019716_1_2980 | -